Path2Models BMID000000142506: Reactions with no subsystem
Organism: Neisseria meningitidis serogroup B (strain G2136)
18 reactions and 28 genes.

1. succinate:acceptor oxidoreductase, EC 1.3.99.1
   AH2 + fumarate(2-) <-> succinate(2-) + an oxidized electron acceptor  (intracellular)
   Genes: NMBG2136_0920 or NMBG2136_0921 or NMBG2136_0922 or NMBG2136_0923

2. O3-acetyl-L-serine:thiosulfate 2-amino-2-carboxyethyltransferase (reducing, L-cysteine-forming), EC 2.5.1.47, 2.5.1.49, 4.2.99.8
   H(+) + thioredoxin + trioxidosulfanidosulfate(1-) + O-acetyl-L-serine zwitterion <-> thioredoxin disulfide + acetate + L-cysteine zwitterion + HSO(3)(-)  (intracellular)
   Genes: NMBG2136_0714

3. citrate oxaloacetate-lyase (forming acetate from the pro-S carboxymethyl group of citrate), EC 4.1.3.6
   citrate <-> acetate + oxaloacetate  (intracellular)
   Genes: NMBG2136_0925

4. methanol:hydrogen-peroxide oxidoreductase, EC 1.11.1.21, 1.11.1.6, 1.11.1.7
   2 H2O + formaldehyde <-> methanol + hydrogen peroxide  (intracellular)
   Genes: NMBG2136_0218

5. Cystathionine L-homocysteine-lyase (deaminating), EC 4.4.1.8
   H2O + cystathionine <-> homocysteine zwitterion + NH4(+) + pyruvate  (intracellular)
   Genes: NMBG2136_0751

6. 2-Acetolactate pyruvate-lyase (carboxylating), EC 2.2.1.6
   pyruvate + 2-Hydroxyethyl-ThPP <-> H(+) + 2-acetyllactate + Thiamine diphosphate  (intracellular)
   Genes: NMBG2136_1447 or NMBG2136_1448

7. pyruvate:NAD+ 2-oxidoreductase (CoA-acetylating), EC 1.2.1.-, 1.2.1.51, 1.2.4.1, 1.8.1.4, 2.3.1.12
   CoA + pyruvate + NAD(+) <-> NADH(2-) + CO(2) + acetyl-CoA(4-)  (intracellular)
   Genes: NMBG2136_0919 or NMBG2136_0928 or NMBG2136_1242 or NMBG2136_1243 or NMBG2136_1244

8. Acetyl-CoA:carbon-dioxide ligase (ADP-forming), EC 6.4.1.2
   acetyl-CoA(4-) + Carboxybiotin-carboxyl-carrier protein <-> malonyl-CoA(5-) + Holo-[carboxylase]  (intracellular)
   Genes: NMBG2136_0358 or NMBG2136_0359 or NMBG2136_0626 or NMBG2136_1064

9. biotin-carboxyl-carrier-protein:carbon-dioxide ligase (ADP-forming), EC 6.3.4.14
   ATP + bicarbonate + Holo-[carboxylase] <-> Carboxybiotin-carboxyl-carrier protein + ADP + phosphate  (intracellular)
   Genes: NMBG2136_0358 or NMBG2136_0359 or NMBG2136_0626 or NMBG2136_1064

10. 2-Oxoglutarate dehydrogenase complex, EC 1.2.1.52, 1.2.4.2, 1.8.1.4, 2.3.1.61
   CoA + 2-oxoglutarate + NAD(+) <-> NADH(2-) + CO(2) + succinyl-CoA(5-)  (intracellular)
   Genes: NMBG2136_0919 or NMBG2136_0926 or NMBG2136_0927 or NMBG2136_0928 or NMBG2136_1244

11. 2-oxoglutarate:[dihydrolipoyllysine-residue succinyltransferase]-lipoyllysine 2-oxidoreductase (decarboxylating, acceptor-succinylating), EC 1.2.4.2
   2 H(+) + 2-oxoglutarate + Enzyme N6-(lipoyl)lysine <-> CO(2) + [Dihydrolipoyllysine-residue succinyltransferase] S-succinyldihydrolipoyllysine  (intracellular)
   Genes: NMBG2136_0919 or NMBG2136_0926 or NMBG2136_0927 or NMBG2136_0928 or NMBG2136_1244

12. RXN-13158.c, EC 1.1.1.85
   NAD(+) + (2R,3S)-3-isopropylmalate(2-) <-> NADH(2-) + CO(2) + 4-methyl-2-oxopentanoate  (intracellular)
   Genes: NMBG2136_1158

13. L-Histidinol:NAD+ oxidoreductase, EC 1.1.1.23
   3 H(+) + 2 NADH(2-) + L-histidine zwitterion <-> L-histidinol(1+) + H2O + 2 NAD(+)  (intracellular)
   Genes: NMBG2136_1453

14. citrate hydroxymutase, EC 4.2.1.3
   isocitrate(3-) <-> citrate  (intracellular)
   Genes: NMBG2136_1443 or NMBG2136_1667

15. 3-isopropylmalate dehydratase, EC 4.2.1.33
   (2S)-2-isopropylmalate(2-) <-> (2R,3S)-3-isopropylmalate(2-)  (intracellular)
   Genes: NMBG2136_1153 or NMBG2136_1155

16. BIOMASS_REACTION
   glycine + L-tyrosine zwitterion + L-aspartate(1-) + L-lysinium(1+) + L-threonine zwitterion + L-isoleucine zwitterion + L-leucine zwitterion + L-valine zwitterion + L-argininium(1+) + L-asparagine zwitterion + glutamate(1-) + L-glutamine zwitterion + L-proline + L-histidine zwitterion + L-alanine zwitterion + L-serine + L-cysteine zwitterion + L-methionine zwitterion + L-phenylalanine + L-tryptophan zwitterion + AMP + GMP(3-) + CMP + UMP(2-) + dAMP + dGMP(2-) + dCMP(2-) + dTMP + glycogen + ATP -> ADP + phosphate + biomass  (biomass)

17. R07465
   2-iminoacetate + C15815 + L-tyrosine zwitterion <-> 4-methyl-5-(2-phosphonatooxyethyl)thiazole(2-)  (intracellular)
   Genes: NMBG2136_1972

18. R07464
   4-methyl-5-(2-phosphonatooxyethyl)thiazole(2-) <-> C15815 + 1-deoxy-D-xylulose 5-phosphate(2-) + L-tyrosine zwitterion  (intracellular)
   Genes: NMBG2136_1972